AGORA2 Actinobacillus pleuropneumoniae S8: Inositol phosphate metabolism
Organism: Actinobacillus pleuropneumoniae S8
8 reactions and 7 genes.

reaction | equation | compartment | EC | gene rule | PMID
1-Phosphatidyl-1D-Myo-Inositol-3, 4-Bisphosphate 4-Phosphohydrolase | Water + 1-phosphatidyl-1D-myo-inositol 3,4-bisphosphate(5-) → 1-phosphatidyl-1D-myo-inositol 3-phosphate(3-) + hydrogenphosphate | cytosol | 3.1.3.66 | B838_RS0103065 | -
Inositol-1, 4, 5-Trisphosphate 3-Kinase | ATP + 1D-myo-inositol 1,4,5-trisphosphate(6-) → ADP + proton + 1D-myo-inositol 1,3,4,5-tetrakisphosphate(8-) | cytosol | - | DRF63_RS06955 or B838_RS0102880 or lpxK | -
Myo-Inositol 1-Phosphatase | Water + 1D-myo-inositol 1-phosphate(2-) → myo-inositol + hydrogenphosphate | cytosol | 3.1.3.25 | B838_RS0103625 | -
Inositol-3, 4-Bisphosphate 4-Phosphatase | Water + 1D-myo-Inositol 3,4-bisphosphate → 1D-myo-inositol 3-phosphate(2-) + hydrogenphosphate | cytosol | 3.1.3.66 | B838_RS0103065 | -
Myo-Inositol 3-Phosphatase | Water + 1D-myo-inositol 3-phosphate(2-) → myo-inositol + hydrogenphosphate | cytosol | 3.1.3.25 | B838_RS0103625 | -
Myo-Inositol 4-Phosphatase | Water + 1D-myo-inositol 4-phosphate(2-) → myo-inositol + hydrogenphosphate | cytosol | 3.1.3.25 | B838_RS0103625 | -
myo-Inositol-hexakisphosphate 6-phosphohydrolase | Water + myo-inositol hexakisphosphate(12-) ⇌ myo-inositol 1,3,4,5,6-pentakisphosphate(10-) + hydrogenphosphate | cytosol | - | B838_RS0102605 | -
ATP:1-phosphatidyl-1D-myo-inositol-4-phosphate 5-phosphotransferase | ATP + 1-phosphatidyl-1D-myo-inositol 4-phosphate(3-) ⇌ ADP + proton + phosphatidylinositol 4,5-bisphosphate | cytosol | - | aroK | -